Acarbose and validamycin biosynthesis - Tardiphaga sp. vice154
KEGG pathway tarv00525
Organism: Tardiphaga sp. vice154 (Prokaryotes > Bacteria > Alphaproteobacteria > Tardiphaga)
Derived from the reference map by orthology, which does not show that the pathway is active here.
Only part of this genome's gene assignments is listed here.
Class: Metabolism > Biosynthesis of other secondary metabolites

Reactions:
  dTDP-glucose => dTDP-4-oxo-6-deoxy-D-glucose. dTDP-glucose <=> dTDP-4-oxo-6-deoxy-D-glucose + H2O (R06513, EC 4.2.1.46). Catalysed by dTDP-glucose 4,6-dehydratase: rfbB (FIU28_16730), rfbB (FIU28_19055).
